1118054.3 (emmamglass/ProbioticsAndWomensHealth): Glycerophospholipid metabolism
Organism: Brevibacillus massiliensis
22 reactions and 31 genes.
The model file names no subsystems; reactions are grouped by the subsystem or pathway that their identifiers have in BiGG, VMH, KEGG or MetaCyc, so a group may be only a fragment of its pathway.
Gene identifiers with a prefix, such as dal:Dalk_2094, appear to be sequence matches in KEGG and can belong to other species.

1. L-2-Lysophosphatidylethanolamine aldehydohydrolase (rxn02450_c), EC 3.1.1.5
   L-1-Lysophosphatidylethanolamine + H2O <-> Carboxylic acid + H+ + Glycerophosphoethanolamine  (cytosol)
   Genes: dal:Dalk_2094

2. 1-Acyl-sn-glycero-3-phosphoethanolamine aldehydohydrolase (rxn06375_c), EC 3.1.1.5
   L-2-Lysophosphatidylethanolamine + H2O <-> Carboxylic acid + H+ + Glycerophosphoethanolamine  (cytosol)
   Genes: dal:Dalk_2094

3. 2-Lysophosphatidylcholine Acylhydrolase (rxn15666_c), EC 3.1.1.5
   2-Lysolecithin + H2O <-> Carboxylic acid + H+ + Glycerophosphocholine  (cytosol)
   Genes: dal:Dalk_2094

4. Sn-Glycero-3-Phosphocholine Glycerophosphohydrolase (rxn33398_c), EC 3.1.4.2, 3.1.4.46
   Glycerophosphocholine + H2O -> H+ + Glycerol-3-phosphate + Choline  (cytosol)
   Genes: bths:CNY62_10910 or pchi:PC41400_00535 or bcf:bcf_13095 or bagr:BA6348_18645 or bagr:BA6348_04525 or mana:MAMMFC1_04217

5. RXN-6841 (rxn28327_c), EC 1.1.5.3, 1.1.99.5
   Glycerol-3-phosphate + FAD <-> Glycerone-phosphate + FADH2  (cytosol)
   Genes: sula:BFU36_09125 or clb:Clo1100_2356 or plw:D5F53_06920

6. 1.1.1.8-RXN (rxn37873_c), EC 1.1.1.94
   NAD + Glycerol-3-phosphate <-> NADH + H+ + Glycerone-phosphate  (cytosol)
   Genes: bagr:BA6348_16855 or kbs:EPA93_11005

7. Glycerol-3-Phosphate Dehydrogenase (Nad(P)+)-(Nadp) (rxn31786_c), EC 1.1.1.94
   NADP + Glycerol-3-phosphate <-> NADPH + H+ + Glycerone-phosphate  (cytosol)
   Genes: bagr:BA6348_16855 or kbs:EPA93_11005

8. Geranylgeranyl Diphosphate:Sn-Glyceryl Phosphate Geranylgeranyltransferase (rxn11998_c), EC 2.5.1.41
   Glycerol-3-phosphate + Geranylgeranyl diphosphate -> sn-3-O-(Geranylgeranyl)glycerol 1-phosphate + PPi + H+  (cytosol)
   Genes: mez:Mtc_2486

9. CDPdiacylglycerol:sn-glycerol-3-phosphate 3-phosphatidyltransferase (rxn06045_c), EC 2.7.8.5
   Glycerol-3-phosphate + CDP-diacylglycerol <-> CMP + H+ + Phosphatidylglycerophosphate  (cytosol)
   Genes: bagr:BA6348_13615

10. Phosphatidylglycerophosphate phosphohydrolase (rxn06080_c), EC 3.1.3.27
   Phosphatidylglycerophosphate + H2O <-> Phosphate + Phosphatidylglycerol  (cytosol)
   Genes: bpu:BPUM_2891

11. cardiolipin synthase (rxn07267_c), EC 2.7.8.-
   2 Phosphatidylglycerol <-> Cardiolipin + Glycerol  (cytosol)
   Genes: hcv:FTV88_2523 or xph:XppCFBP6546_13635 or bts:Btus_1616

12. Cdp-Diacylglycerol:Phosphatidylglycerol 3-Phosphatidyltransferase (rxn06081_c), EC 2.7.8.-
   CDP-diacylglycerol + Phosphatidylglycerol <-> Cardiolipin + CMP + H+  (cytosol)
   Genes: bagr:BA6348_05155

13. Phosphatidylcholine phosphatidohydrolase (rxn05963_c), EC 3.1.4.4
   H2O + Lecithin <-> H+ + Choline + 1,2-diacyl-sn-glycerol 3-phosphate  (cytosol)
   Genes: kcr:Kcr_0268

14. CTP:phosphatidate cytidyltransferase (rxn06043_c), EC 2.7.7.41
   1,2-diacyl-sn-glycerol 3-phosphate + CTP <-> CDP-diacylglycerol + PPi  (cytosol)
   Genes: bfm:BP422_12610

15. Phosphatidylethanolamine phosphatidohydrolase (rxn06086_c), EC 3.1.4.4
   H2O + Phosphatidylethanolamine <-> H+ + Aminoethanol + 1,2-diacyl-sn-glycerol 3-phosphate  (cytosol)
   Genes: kcr:Kcr_0268

16. Ethanolamine Ammonia-Lyase (Acetaldehyde-Forming) (rxn00539_c), EC 4.3.1.7
   Aminoethanol -> Acetaldehyde + NH3  (cytosol)
   Genes: bagr:BA6348_16025 or csq:CSCA_1624 or bagr:BA6348_04365 or anx:ACH33_10345 or bfm:BP422_23685 or coh:EAV92_05570

17. 2-Acyl-sn-glycero-3-phosphocholine acylhydrolase (rxn15365_c), EC 3.1.1.5
   3-Lysolecithin + H2O <-> H+ + Glycerophosphocholine + Fatty acid  (cytosol)
   Genes: dal:Dalk_2094

18. Glycerophosphodiester phosphodiesterase (Glycerophosphoethanolamine) (rxn29959_c), EC 3.1.4.2, 3.1.4.46
   Glycerophosphoethanolamine + H2O -> H+ + Glycerol-3-phosphate + Aminoethanol  (cytosol)
   Genes: bths:CNY62_10910 or pchi:PC41400_00535 or bcf:bcf_13095 or bagr:BA6348_18645 or bagr:BA6348_04525 or mana:MAMMFC1_04217

19. Phsophatidyl-L-serine carboxy-lyase (rxn06090_c), EC 4.1.1.65
   H+ + ps_BS <-> CO2 + Phosphatidylethanolamine  (cytosol)
   Genes: bagr:BA6348_25335

20. S-Adenosyl-L-methionine:phosphatidylethanolamine N-methyltransferase (rxn06091_c), EC 2.1.1.17
   S-Adenosyl-L-methionine + Phosphatidylethanolamine <-> Phosphatidyl-N-methylethanolamine + S-Adenosyl-homocysteine + H+  (cytosol)
   Genes: mdh:AYM39_21025 or bwe:BcerKBAB4_4668 or hml:HmaOT1_18305

21. S-Adenosyl-L-Methionine:Phosphatidyl-N-Dimethylethanolamine N-Methyltransferase (rxn32753_c), EC 2.1.1.71
   Phosphatidyl-N-dimethylethanolamine + S-Adenosyl-L-methionine <-> Lecithin + S-Adenosyl-homocysteine + H+  (cytosol)
   Genes: mdh:AYM39_21025 or bwe:BcerKBAB4_4668 or hml:HmaOT1_18305

22. Phosphatidyl-N-Methylethanolamine N-Methyltransferase (rxn33063_c), EC 2.1.1.71
   S-Adenosyl-L-methionine + Phosphatidyl-N-methylethanolamine <-> S-Adenosyl-homocysteine + H+ + Phosphatidyl-N-dimethylethanolamine  (cytosol)
   Genes: mdh:AYM39_21025 or bwe:BcerKBAB4_4668 or hml:HmaOT1_18305

Genes: mdh:AYM39_21025, bwe:BcerKBAB4_4668, hml:HmaOT1_18305, sula:BFU36_09125, clb:Clo1100_2356, plw:D5F53_06920, bagr:BA6348_16025, csq:CSCA_1624, bagr:BA6348_04365, anx:ACH33_10345, bfm:BP422_23685, coh:EAV92_05570, hcv:FTV88_2523, xph:XppCFBP6546_13635, bts:Btus_1616, bfm:BP422_12610, bths:CNY62_10910, pchi:PC41400_00535, bcf:bcf_13095, bagr:BA6348_18645, bagr:BA6348_04525, mana:MAMMFC1_04217, bagr:BA6348_16855, kbs:EPA93_11005, kcr:Kcr_0268, dal:Dalk_2094, mez:Mtc_2486, bpu:BPUM_2891, bagr:BA6348_25335, bagr:BA6348_05155, bagr:BA6348_13615